AGORA2 Lactobacillus paracasei subsp paracasei Lpp49: Lysine metabolism
Organism: Lactobacillus paracasei subsp paracasei Lpp49
11 reactions and 14 genes.
Reactions are grouped by the subsystem they have in other AGORA2 strains.

1. Lysine biosynthesis AAA pathway 2/AcetylCoA to Lysine
   N2-Acetyl-L-aminoadipyl-delta-phosphate + NADPH -> N2-Acetyl-L-aminoadipate semialdehyde + NADP+ + phosphate  (cytoplasm)
   Genes: WP_016364930.1 or LPP49_RS13620

2. N2-(D-1-carboxylethyl)-L-lysine:NADP+ oxidoreductase (L-lysine-forming)
   H2O + Lysopine + NADP+ <-> H+ + L-lysine + NADPH + Pyruvate  (cytoplasm)
   Genes: LPP49_RS01765 or WP_003566103.1

3. lysine decarboxylase, EC 4.1.1.18
   H+ + L-lysine -> 1,5-Diaminopentane + CO2  (cytoplasm)
   Genes: WP_003598329.1

4. 4-hydroxy-tetrahydrodipicolinate synthase
   L-Aspartate 4-semialdehyde + Pyruvate <-> 4-hydroxy-tetrahydrodipicolinate + H2O + H+  (cytoplasm)
   Genes: 1256213.3.76.peg

5. 4-hydroxy-tetrahydrodipicolinate reductase
   4-hydroxy-tetrahydrodipicolinate + H+ + NADH <-> H2O + NAD+ + 2,3,4,5-Tetrahydrodipicolinate  (cytoplasm)
   Genes: 1256213.3.77.peg

6. L,L-diaminopimelate aminotransferase (irreversible)
   L-glutamate + H2O + H+ + 2,3,4,5-Tetrahydrodipicolinate -> LL-2,6-Diaminoheptanedioate + 2-Oxoglutarate  (cytoplasm)
   Genes: 1256213.3.74.peg

7. diaminopimelate epimerase, EC 5.1.1.7
   LL-2,6-Diaminoheptanedioate <-> meso-2,6-Diaminoheptanedioate  (cytoplasm)
   Genes: LPP49_RS13615 or WP_016364929.1

8. diaminopimelate decarboxylase, EC 4.1.1.20
   meso-2,6-Diaminoheptanedioate + H+ -> CO2 + L-lysine  (cytoplasm)
   Genes: 1256213.3.2358_21.peg

9. Acetyl-L,L-diaminopimelate aminotransferase, EC 2.6.1.-
   2-Oxoglutarate + N6-Acetyl-LL-2,6-diaminoheptanedioate <-> N Acetyl L 2 amino 6 oxopimelate + L-glutamate  (cytoplasm)
   Genes: 1256213.3.75.peg

10. N6-(L-1,3-Dicarboxypropyl)-L-lysine:NAD+ oxidoreductase
   H2O + NAD+ + L-saccharopinate(1-) <-> L-allysine + L-glutamate + H+ + NADH  (cytoplasm)
   Genes: WP_003570024.1

11. N-acetyl-L,L-diaminopimelate deacetylase irreversible
   H2O + N6-Acetyl-LL-2,6-diaminoheptanedioate -> LL-2,6-Diaminoheptanedioate + Acetate  (cytoplasm)
   Genes: 1256213.3.71_17.peg